1225197.5 (emmamglass/PATHGENN): Pyruvate metabolism
Organism: Streptococcus mutans B04Sm5
8 reactions and 14 genes.
The model file names no subsystems; reactions are grouped by the subsystem or pathway that their identifiers have in BiGG, VMH, KEGG or MetaCyc, so a group may be only a fragment of its pathway.
Identifiers like erm:EYR00_07515 are KEGG genes, often of other species, which seem to stand in for this genome's matching genes.

reaction | equation | compartment | EC | gene rule | PMID
Glyoxalase Ii | H2O + (R)-S-Lactoylglutathione ⇌ GSH + H+ + D-Lactate | cytosol | 3.1.2.6 | erm:EYR00_07515 or smu:SMU_1323 or ppq:PPSQR21_031910 or nas:GCU68_00285 or ccb:Clocel_2069 | -
(R)-S-Lactoylglutathione methylglyoxal-lyase (isomerizing) | (R)-S-Lactoylglutathione ⇌ 2-Oxopropanal + GSH | cytosol | 4.4.1.5 | smj:SMULJ23_0524 or bme:BMEI0164 | -
'malic' enzyme | L-Malate + NAD ⇌ NADH + CO2 + Pyruvate | cytosol | 1.1.1.38, 1.1.1.39 | cac:CA_C1589 | -
Pyruvate Formate Lyase | CoA + Pyruvate ⇌ Acetyl-CoA + Formate | cytosol | 2.3.1.54 | smu:SMU_402 or smut:SMUGS5_02130 | -
NTP:pyruvate O2-phosphotransferase | NTP + Pyruvate ⇌ NDP + Phosphoenolpyruvate + H+ | cytosol | 2.7.1.40 | smu:SMU_1190 | -
Phosphoenolpyruvate Carboxylase | H2O + CO2 + Phosphoenolpyruvate ⇌ Phosphate + Oxaloacetate + H+ | cytosol | 4.1.1.31 | smc:SmuNN2025_1290 | -
Oxaloacetate Carboxy-Lyase (Pyruvate-Forming) | Oxaloacetate + H+ → CO2 + Pyruvate | cytosol | 1.1.1.38, 1.1.1.40, 4.1.1.112 | smc:SmuNN2025_1000 | -
Acylphosphatase | H2O + Acetylphosphate → Phosphate + Acetate + H+ | cytosol | 3.6.1.7 | smu:SMU_1725 | -

Genes: erm:EYR00_07515, smu:SMU_1323, ppq:PPSQR21_031910, nas:GCU68_00285, ccb:Clocel_2069, smu:SMU_402, smut:SMUGS5_02130, smj:SMULJ23_0524, bme:BMEI0164, smc:SmuNN2025_1000, cac:CA_C1589, smu:SMU_1725, smu:SMU_1190, smc:SmuNN2025_1290